# Microbial metabolism in diverse environments - Brachybacterium sp. SGAir0954 (part 2 of 2)
KEGG pathway brr01120
Organism: Brachybacterium sp. SGAir0954 (Prokaryotes > Bacteria > Actinomycetota > Brachybacterium)
Projected from a reference pathway through KEGG orthologs, so not all of it need apply to this organism.

Further reactions:
(S)-4-Amino-5-oxopentanoate <=> 5-Aminolevulinate. 5-Aminolevulinate <=> (S)-4-Amino-5-oxopentanoate (R02272, EC 5.4.3.8). Catalysed by glutamate-1-semialdehyde 2,1-aminomutase: hemL (C1N80_05380).
5-Aminolevulinate <=> Porphobilinogen. 2 5-Aminolevulinate <=> Porphobilinogen + 2 H2O (R00036, EC 4.2.1.24). Catalysed by porphobilinogen synthase: C1N80_05385.
Porphobilinogen <=> Hydroxymethylbilane. 4 Porphobilinogen + H2O <=> Hydroxymethylbilane + 4 Ammonia (R00084, EC 2.5.1.61). Catalysed by hydroxymethylbilane synthase: C1N80_05395.
Hydroxymethylbilane <=> Uroporphyrinogen III. Hydroxymethylbilane <=> Uroporphyrinogen III + H2O (R03165, EC 4.2.1.75). Catalysed by uroporphyrinogen-III synthase: C1N80_05390, C1N80_05430, C1N80_10105.
Uroporphyrinogen III <=> Precorrin 2. 2 S-Adenosyl-L-methionine + Uroporphyrinogen III <=> 2 S-Adenosyl-L-homocysteine + Precorrin 2 (R03194, EC 2.1.1.107). Catalysed by uroporphyrin-III C-methyltransferase / precorrin-2 dehydrogenase / sirohydrochlorin ferrochelatase: cobA (C1N80_09480), cobA (C1N80_10100).
Precorrin 2 <=> Sirohydrochlorin. Precorrin 2 + NAD+ <=> Sirohydrochlorin + NADH + H+ (R03947, EC 1.3.1.76). Catalysed by uroporphyrin-III C-methyltransferase / precorrin-2 dehydrogenase / sirohydrochlorin ferrochelatase: cobA.
Isocitrate <=> Glyoxylate. Isocitrate <=> Succinate + Glyoxylate (R00479, EC 4.1.3.1). Catalysed by isocitrate/methylisocitrate lyase: C1N80_02685.
3-Phospho-D-glycerate <=> 3-Phosphonooxypyruvate. 3-Phospho-D-glycerate + NAD+ <=> 3-Phosphonooxypyruvate + NADH + H+ (R01513, EC 1.1.1.95). Catalysed by D-3-phosphoglycerate dehydrogenase / 2-oxoglutarate reductase: C1N80_09530.
D-Fructose 6-phosphate <=> D-Erythrose 4-phosphate. D-Fructose 6-phosphate + Orthophosphate <=> Acetyl phosphate + D-Erythrose 4-phosphate + H2O (R00761, EC 4.1.2.22). Catalysed by xylulose-5-phosphate/fructose-6-phosphate phosphoketolase: C1N80_07875.
D-Fructose 6-phosphate <=> D-Fructose 1,6-bisphosphate. Diphosphate + D-Fructose 6-phosphate <=> Orthophosphate + D-Fructose 1,6-bisphosphate (R00764, EC 2.7.1.90). Catalysed by diphosphate-dependent phosphofructokinase: C1N80_09100.
D-Ribose 5-phosphate <=> 5-Phospho-alpha-D-ribose 1-diphosphate. ATP + D-Ribose 5-phosphate <=> AMP + 5-Phospho-alpha-D-ribose 1-diphosphate (R01049, EC 2.7.6.1). Catalysed by ribose-phosphate pyrophosphokinase: C1N80_12225.
L-Serine <=> O-Acetyl-L-serine. L-Serine + Acetyl-CoA <=> O-Acetyl-L-serine + CoA (R00586, EC 2.3.1.30). Catalysed by serine O-acetyltransferase: cysE (C1N80_12790).
Hydrogen sulfide + O-Acetyl-L-serine <=> Acetate + L-Cysteine. O-Acetyl-L-serine + Hydrogen sulfide <=> L-Cysteine + Acetate (R00897, EC 2.5.1.47). Catalysed by cysteine synthase: C1N80_01930, cysK (C1N80_12795).
L-Serine <=> 5,10-Methylenetetrahydromethanopterin. L-Serine + 5,6,7,8-Tetrahydromethanopterin <=> 5,10-Methylenetetrahydromethanopterin + Glycine + H2O (R09099, EC 2.1.2.1). Catalysed by glycine hydroxymethyltransferase: C1N80_08225.
2-Phospho-D-glycerate <=> 3-Phospho-D-glycerate (R01518, EC 5.4.2.11). Catalysed by 2,3-bisphosphoglycerate-dependent phosphoglycerate mutase: C1N80_14495.
alpha-D-Glucose 6-phosphate <=> beta-D-Fructose 6-phosphate (R02740, EC 5.3.1.9). Catalysed by glucose-6-phosphate isomerase: C1N80_13315.
Formate <=> CO2. Formate + NAD+ <=> H+ + CO2 + NADH (R00519, EC 1.17.1.9). Catalysed by formate dehydrogenase major subunit: C1N80_14105, C1N80_14110; formate dehydrogenase iron-sulfur subunit: C1N80_14100.
2,3-Dihydroxytoluene <=> 2-Hydroxy-6-keto-2,4-heptadienoate. 2,3-Dihydroxytoluene + Oxygen <=> 2-Hydroxy-6-keto-2,4-heptadienoate (R04089, EC 1.13.11.2). Catalysed by catechol 2,3-dioxygenase: C1N80_02105.
Formaldehyde <=> Formate. Formaldehyde + NAD+ + H2O <=> Formate + NADH + H+ (R00604, EC 1.2.1.46). Catalysed by glutathione-independent formaldehyde dehydrogenase: fdhA (C1N80_06675), C1N80_12910.
D-Gluconic acid <=> 6-Phospho-D-gluconate. ATP + D-Gluconic acid <=> ADP + 6-Phospho-D-gluconate (R01737, EC 2.7.1.12). Catalysed by gluconokinase: C1N80_03155.
L-Aspartate 4-semialdehyde <=> (2S,4S)-4-Hydroxy-2,3,4,5-tetrahydrodipicolinate. L-Aspartate 4-semialdehyde + Pyruvate <=> (2S,4S)-4-Hydroxy-2,3,4,5-tetrahydrodipicolinate + H2O (R10147, EC 4.3.3.7). Catalysed by 4-hydroxy-tetrahydrodipicolinate synthase: C1N80_09400, dapA (C1N80_13590).
L-2,4-Diaminobutanoate <=> 1,3-Diaminopropane. L-2,4-Diaminobutanoate <=> 1,3-Diaminopropane + CO2 (R07650, EC 4.1.1.86). Catalysed by L-2,4-diaminobutyrate decarboxylase: C1N80_09445.
D-Tagaturonate <=> D-Fructuronate (R11624, EC 5.1.2.7). Catalysed by tagaturonate epimerase: C1N80_05375.
Xanthine <=> Urate. Xanthine + NAD+ + H2O <=> Urate + NADH + H+ (R02103, EC 1.17.1.4). Catalysed by xanthine dehydrogenase YagR molybdenum-binding subunit: C1N80_15205; xanthine dehydrogenase YagS FAD-binding subunit: C1N80_15200; xanthine dehydrogenase YagT iron-sulfur-binding subunit: C1N80_15195.
Urate <=> 5-Hydroxyisourate. Urate + Oxygen + H2O <=> 5-Hydroxyisourate + Hydrogen peroxide (R02106, EC 1.7.3.3). Catalysed by urate oxidase: pucL (C1N80_00895).
5-Hydroxyisourate <=> 5-Hydroxy-2-oxo-4-ureido-2,5-dihydro-1H-imidazole-5-carboxylate. 5-Hydroxyisourate + H2O <=> 5-Hydroxy-2-oxo-4-ureido-2,5-dihydro-1H-imidazole-5-carboxylate (R06601, EC 3.5.2.17). Catalysed by 5-hydroxyisourate hydrolase: uraH (C1N80_00900).
5-Hydroxy-2-oxo-4-ureido-2,5-dihydro-1H-imidazole-5-carboxylate <=> (S)-Allantoin. 5-Hydroxy-2-oxo-4-ureido-2,5-dihydro-1H-imidazole-5-carboxylate <=> (S)-Allantoin + CO2 (R06604, EC 4.1.1.97). Catalysed by 2-oxo-4-hydroxy-4-carboxy-5-ureidoimidazoline decarboxylase: C1N80_00925.
(S)-Allantoin <=> Allantoate. (S)-Allantoin + H2O <=> Allantoate (R02425, EC 3.5.2.5). Catalysed by allantoinase: allB (C1N80_00890).
Urea <=> HCO3- + Ammonia. Urea + 2 H2O <=> HCO3- + 2 Ammonia (R13420, EC 3.5.1.5). Catalysed by urease subunit alpha: C1N80_00390; urease subunit beta: ureB (C1N80_00395); urease subunit gamma: C1N80_00400.
Ammonia <=> L-Glutamine. ATP + L-Glutamate + Ammonia <=> ADP + Orthophosphate + L-Glutamine (R00253, EC 6.3.1.2). Catalysed by glutamine synthetase: C1N80_10680, glnA (C1N80_10705).
Allantoate <=> (S)-Ureidoglycine. Allantoate + H2O <=> (S)-Ureidoglycine + Ammonia + CO2 (R02423, EC 3.5.3.9). Catalysed by allantoate deiminase: C1N80_00915.
1,3,7-Trimethyluric acid <=> 3,6,8-Trimethylallantoin. 1,3,7-Trimethyluric acid + Oxygen + 2 H2O <=> 3,6,8-Trimethylallantoin + CO2 + Hydrogen peroxide (R07981, EC 1.7.3.3). Catalysed by urate oxidase: pucL.
Acrylic acid <=> Acrylamide. Acrylic acid + Ammonia <=> Acrylamide + H2O (R05551, EC 3.5.1.4). Catalysed by amidase: C1N80_00930, C1N80_12700.
Thiosulfate <=> Sulfite. Thiosulfate + Cyanide ion <=> Sulfite + Thiocyanate (R01931, EC 2.8.1.1). Catalysed by thiosulfate/3-mercaptopyruvate sulfurtransferase: C1N80_00130, C1N80_01420.
D-Glucose 1-phosphate <=> UDP-glucose. UTP + D-Glucose 1-phosphate <=> Diphosphate + UDP-glucose (R00289, EC 2.7.7.9). Catalysed by UTP--glucose-1-phosphate uridylyltransferase: C1N80_10275.
UDP-glucose <=> UDP-glucuronate. UDP-glucose + H2O + 2 NAD+ <=> UDP-glucuronate + 2 NADH + 2 H+ (R00286, EC 1.1.1.22). Catalysed by UDPglucose 6-dehydrogenase: C1N80_05455.
O-Phospho-L-serine <=> L-Serine. O-Phospho-L-serine + H2O <=> L-Serine + Orthophosphate (R00582, EC 3.1.3.3). Catalysed by phosphoserine phosphatase: serB (C1N80_11010).
Ethanol <=> Acetaldehyde. Ethanol + NADP+ <=> Acetaldehyde + NADPH + H+ (R00746, EC 1.1.1.2). Catalysed by alcohol dehydrogenase (NADP+): C1N80_09665.
Ethanol <=> Acetaldehyde. Ethanol + NAD+ <=> Acetaldehyde + NADH + H+ (R00754, EC 1.1.1.1). Catalysed by alcohol dehydrogenase, propanol-preferring: C1N80_00055.
D-Fructose 1-phosphate <=> Glycerone phosphate. D-Fructose 1-phosphate <=> Glycerone phosphate + D-Glyceraldehyde (R02568, EC 4.1.2.13). Catalysed by fructose-bisphosphate aldolase, class II: C1N80_05775.
alpha-D-Glucose <=> beta-D-Glucose (R01602, EC 5.1.3.3). Catalysed by aldose 1-epimerase: C1N80_12500.
D-Glucono-1,5-lactone <=> D-Gluconic acid. D-Glucono-1,5-lactone + H2O <=> D-Gluconic acid (R01519, EC 3.1.1.17). Catalysed by gluconolactonase: C1N80_09980.
beta-D-Glucose <=> beta-D-Glucose 6-phosphate. ATP + beta-D-Glucose <=> ADP + beta-D-Glucose 6-phosphate (R01600, EC 2.7.1.2). Catalysed by glucokinase: C1N80_11810.
beta-D-Glucose <=> beta-D-Glucose 6-phosphate. Polyphosphate + beta-D-Glucose <=> Polyphosphate + beta-D-Glucose 6-phosphate (R02187, EC 2.7.1.63). Catalysed by polyphosphate glucokinase: C1N80_10655.
alpha-D-Glucose <=> alpha-D-Glucose 6-phosphate. ATP + alpha-D-Glucose <=> ADP + alpha-D-Glucose 6-phosphate (R01786, EC 2.7.1.2). Catalysed by glucokinase: C1N80_11810.
alpha-D-Glucose <=> alpha-D-Glucose 6-phosphate. Polyphosphate + alpha-D-Glucose <=> Polyphosphate + alpha-D-Glucose 6-phosphate (R02189, EC 2.7.1.63). Catalysed by polyphosphate glucokinase: C1N80_10655.
D-Glucose 1-phosphate <=> alpha-D-Glucose 6-phosphate (R00959, EC 5.4.2.2). Catalysed by phosphoglucomutase: C1N80_15160.
myo-Inositol <=> 2,4,6/3,5-Pentahydroxycyclohexanone. myo-Inositol + NAD+ <=> 2,4,6/3,5-Pentahydroxycyclohexanone + NADH + H+ (R01183, EC 1.1.1.18). Catalysed by myo-inositol 2-dehydrogenase / D-chiro-inositol 1-dehydrogenase: C1N80_02380, C1N80_02535.
2,4,6/3,5-Pentahydroxycyclohexanone <=> 3D-3,5/4-Trihydroxycyclohexane-1,2-dione. 2,4,6/3,5-Pentahydroxycyclohexanone <=> 3D-3,5/4-Trihydroxycyclohexane-1,2-dione + H2O (R02782, EC 4.2.1.44). Catalysed by inosose dehydratase: C1N80_02425.
3D-3,5/4-Trihydroxycyclohexane-1,2-dione <=> 5-Deoxy-D-glucuronate. 3D-3,5/4-Trihydroxycyclohexane-1,2-dione + H2O <=> 5-Deoxy-D-glucuronate (R08603, EC 3.7.1.22). Catalysed by 3D-(3,5/4)-trihydroxycyclohexane-1,2-dione acylhydrolase (decyclizing): iolD (C1N80_02415).
5-Deoxy-D-glucuronate <=> 2-Deoxy-5-keto-D-gluconic acid (R08503, EC 5.3.1.30). Catalysed by 5-deoxy-glucuronate isomerase: iolB (C1N80_02385).
2-Deoxy-5-keto-D-gluconic acid <=> 2-Deoxy-5-keto-D-gluconic acid 6-phosphate. 2-Deoxy-5-keto-D-gluconic acid + ATP <=> 2-Deoxy-5-keto-D-gluconic acid 6-phosphate + ADP (R05661, EC 2.7.1.92). Catalysed by 5-dehydro-2-deoxygluconokinase: iolC (C1N80_02395).
Benzoyl phosphate <=> Benzoate. Benzoyl phosphate + H2O <=> Benzoate + Orthophosphate (R01421, EC 3.6.1.7). Catalysed by acylphosphatase: C1N80_07870.
D-Glucuronate <=> D-Fructuronate (R01482, EC 5.3.1.12). Catalysed by glucuronate isomerase: C1N80_03140, C1N80_04060.
Pyridoxamine <=> Pyridoxal. Pyridoxamine + H2O + Oxygen <=> Pyridoxal + Ammonia + Hydrogen peroxide (R01710, EC 1.4.3.5). Catalysed by pyridoxamine 5'-phosphate oxidase: pdxH (C1N80_02010).
Pyridoxine <=> Pyridoxal. Pyridoxine + Oxygen <=> Pyridoxal + Hydrogen peroxide (R01711, EC 1.4.3.5). Catalysed by pyridoxamine 5'-phosphate oxidase: pdxH.
L-Homoserine <=> O-Phospho-L-homoserine. ATP + L-Homoserine <=> ADP + O-Phospho-L-homoserine (R01771, EC 2.7.1.39). Catalysed by homoserine kinase: C1N80_09195.
O-Phospho-L-homoserine <=> L-Threonine. O-Phospho-L-homoserine + H2O <=> L-Threonine + Orthophosphate (R01466, EC 4.2.3.1). Catalysed by threonine synthase: C1N80_09190.
L-Homoserine <=> L-Aspartate 4-semialdehyde. L-Homoserine + NAD+ <=> L-Aspartate 4-semialdehyde + NADH + H+ (R01773, EC 1.1.1.3). Catalysed by homoserine dehydrogenase: C1N80_09185.
L-Homoserine <=> L-Aspartate 4-semialdehyde. L-Homoserine + NADP+ <=> L-Aspartate 4-semialdehyde + NADPH + H+ (R01775, EC 1.1.1.3). Catalysed by homoserine dehydrogenase: C1N80_09185.
L-Homoserine <=> O-Succinyl-L-homoserine. Succinyl-CoA + L-Homoserine <=> CoA + O-Succinyl-L-homoserine (R01777, EC 2.3.1.46). Catalysed by homoserine O-acetyltransferase/O-succinyltransferase: C1N80_11765.
L-Rhamnose <=> L-Rhamnulose (R02437, EC 5.3.1.14). Catalysed by L-rhamnose isomerase / sugar isomerase: rhaI (C1N80_04140).
L-Rhamnulose <=> L-Rhamnulose 1-phosphate. ATP + L-Rhamnulose <=> ADP + L-Rhamnulose 1-phosphate (R03014, EC 2.7.1.5). Catalysed by rhamnulokinase: C1N80_04130.
(S)-Lactate <=> Pyruvate. (S)-Lactate + NAD+ <=> Pyruvate + NADH + H+ (R00703, EC 1.1.1.27). Catalysed by L-lactate dehydrogenase: C1N80_07730.
D-Mannonate <=> D-Fructuronate. D-Mannonate + NAD+ <=> D-Fructuronate + NADH + H+ (R02454, EC 1.1.1.57). Catalysed by fructuronate reductase: C1N80_03145.
(4R,7R)-4-Isopropenyl-7-methyl-2-oxo-oxepanone <=> (3R)-6-Hydroxy-3-isopropenyl-heptanoate. (4R,7R)-4-Isopropenyl-7-methyl-2-oxo-oxepanone + H2O <=> (3R)-6-Hydroxy-3-isopropenyl-heptanoate (R06390, EC 3.1.1.83). Catalysed by epsilon-lactone hydrolase: C1N80_00110, C1N80_01585.
epsilon-Caprolactone <=> 6-Hydroxyhexanoic acid. epsilon-Caprolactone + H2O <=> 6-Hydroxyhexanoic acid (R03751, EC 3.1.1.17, 3.1.1.83). Catalysed by gluconolactonase: C1N80_09980; epsilon-lactone hydrolase: C1N80_00110, C1N80_01585.
N-Succinyl-LL-2,6-diaminoheptanedioate <=> LL-2,6-Diaminoheptanedioate. N-Succinyl-LL-2,6-diaminoheptanedioate + H2O <=> Succinate + LL-2,6-Diaminoheptanedioate (R02734, EC 3.5.1.18). Catalysed by succinyl-diaminopimelate desuccinylase: C1N80_13230.
LL-2,6-Diaminoheptanedioate <=> meso-2,6-Diaminoheptanedioate (R02735, EC 5.1.1.7). Catalysed by diaminopimelate epimerase: C1N80_13510.
meso-2,6-Diaminoheptanedioate <=> L-Lysine. meso-2,6-Diaminoheptanedioate <=> L-Lysine + CO2 (R00451, EC 4.1.1.20). Catalysed by diaminopimelate decarboxylase: C1N80_03290, lysA (C1N80_09180).
D-Fructose <=> D-Fructose 1-phosphate. Protein N(pi)-phospho-L-histidine + D-Fructose <=> Protein histidine + D-Fructose 1-phosphate (R03232, EC 2.7.1.202). Catalysed by fructose PTS system EIIBC or EIIC component: C1N80_07840.
2-Carboxy-2,5-dihydro-5-oxofuran-2-acetate <=> 2-Oxo-2,3-dihydrofuran-5-acetate. 2-Carboxy-2,5-dihydro-5-oxofuran-2-acetate <=> 2-Oxo-2,3-dihydrofuran-5-acetate + CO2 (R03470, EC 4.1.1.44). Catalysed by 4-carboxymuconolactone decarboxylase: C1N80_07585.
D-Allose 6-phosphate <=> D-Allulose 6-phosphate (R09030, EC 5.3.1.6). Catalysed by ribose 5-phosphate isomerase B: C1N80_01705, C1N80_02505, C1N80_13030.
O-Phospho-L-serine <=> 3-Phosphonooxypyruvate. O-Phospho-L-serine + 2-Oxoglutarate <=> 3-Phosphonooxypyruvate + L-Glutamate (R04173, EC 2.6.1.52). Catalysed by phosphoserine aminotransferase: C1N80_12160.
2,3,4,5-Tetrahydrodipicolinate <=> (2S,4S)-4-Hydroxy-2,3,4,5-tetrahydrodipicolinate. 2,3,4,5-Tetrahydrodipicolinate + NAD+ + H2O <=> (2S,4S)-4-Hydroxy-2,3,4,5-tetrahydrodipicolinate + NADH + H+ (R04198, EC 1.17.1.8). Catalysed by 4-hydroxy-tetrahydrodipicolinate reductase: C1N80_13620.
2,3,4,5-Tetrahydrodipicolinate <=> (2S,4S)-4-Hydroxy-2,3,4,5-tetrahydrodipicolinate. 2,3,4,5-Tetrahydrodipicolinate + NADP+ + H2O <=> (2S,4S)-4-Hydroxy-2,3,4,5-tetrahydrodipicolinate + NADPH + H+ (R04199, EC 1.17.1.8). Catalysed by 4-hydroxy-tetrahydrodipicolinate reductase: C1N80_13620.
2,3,4,5-Tetrahydrodipicolinate <=> N-Succinyl-2-L-amino-6-oxoheptanedioate. Succinyl-CoA + 2,3,4,5-Tetrahydrodipicolinate + H2O <=> CoA + N-Succinyl-2-L-amino-6-oxoheptanedioate (R04365, EC 2.3.1.117). Catalysed by 2,3,4,5-tetrahydropyridine-2,6-dicarboxylate N-succinyltransferase: dapD (C1N80_13250).
N-Succinyl-LL-2,6-diaminoheptanedioate <=> N-Succinyl-2-L-amino-6-oxoheptanedioate. N-Succinyl-LL-2,6-diaminoheptanedioate + 2-Oxoglutarate <=> N-Succinyl-2-L-amino-6-oxoheptanedioate + L-Glutamate (R04475, EC 2.6.1.17). Catalysed by acetylornithine/N-succinyldiaminopimelate aminotransferase: C1N80_08055; N-succinyldiaminopimelate aminotransferase: C1N80_01850.
3-Sulfocatechol <=> 2-Hydroxymuconate. 3-Sulfocatechol + Oxygen + H2O <=> 2-Hydroxymuconate + Sulfite (R07795, EC 1.13.11.2). Catalysed by catechol 2,3-dioxygenase: C1N80_02105.
Chloroacetaldehyde <=> Chloroacetic acid. Chloroacetaldehyde + NAD+ + H2O <=> Chloroacetic acid + NADH + H+ (R05286, EC 1.2.1.3). Catalysed by aldehyde dehydrogenase (NAD+): C1N80_03915.
trans-3-Chloro-2-propene-1-ol <=> trans-3-Chloroallyl aldehyde. trans-3-Chloro-2-propene-1-ol + NAD+ <=> trans-3-Chloroallyl aldehyde + NADH + H+ (R05233, EC 1.1.1.1). Catalysed by alcohol dehydrogenase, propanol-preferring: C1N80_00055.
trans-3-Chloroallyl aldehyde <=> trans-3-Chloroacrylic acid. trans-3-Chloroallyl aldehyde + H2O <=> trans-3-Chloroacrylic acid + 2 H+ (R05237, EC 1.2.1.3). Catalysed by aldehyde dehydrogenase (NAD+): C1N80_03915.
cis-3-Chloro-2-propene-1-ol <=> cis-3-Chloroallyl aldehyde. cis-3-Chloro-2-propene-1-ol + NAD+ <=> cis-3-Chloroallyl aldehyde + NADH + H+ (R05234, EC 1.1.1.1). Catalysed by alcohol dehydrogenase, propanol-preferring: C1N80_00055.
cis-3-Chloroallyl aldehyde <=> cis-3-Chloroacrylic acid. cis-3-Chloroallyl aldehyde + H2O <=> cis-3-Chloroacrylic acid + 2 H+ (R05238, EC 1.2.1.3). Catalysed by aldehyde dehydrogenase (NAD+): C1N80_03915.
3-Vinylcatechol <=> 2-Hydroxy-6-oxoocta-2,4,7-trienoate. 3-Vinylcatechol + Oxygen <=> 2-Hydroxy-6-oxoocta-2,4,7-trienoate (R05404, EC 1.13.11.2). Catalysed by catechol 2,3-dioxygenase: C1N80_02105.
Phenylpropanoate <=> cis-3-(Carboxy-ethyl)-3,5-cyclo-hexadiene-1,2-diol. Phenylpropanoate + Oxygen + NADH + H+ <=> cis-3-(Carboxy-ethyl)-3,5-cyclo-hexadiene-1,2-diol + NAD+ (R06782, EC 1.14.12.19). Catalysed by 3-phenylpropionate/trans-cinnamate dioxygenase ferredoxin reductase component: C1N80_01285; 3-phenylpropionate/trans-cinnamate dioxygenase ferredoxin component: C1N80_11610.
4-Chlorocatechol <=> 5-Chloro-2-hydroxymuconic semialdehyde. 4-Chlorocatechol + Oxygen <=> 5-Chloro-2-hydroxymuconic semialdehyde (R05406, EC 1.13.11.2). Catalysed by catechol 2,3-dioxygenase: C1N80_02105.
(4S,7R)-4-Isopropenyl-7-methyl-2-oxo-oxepanone <=> (3S)-6-Hydroxy-3-isopropenyl-heptanoate. (4S,7R)-4-Isopropenyl-7-methyl-2-oxo-oxepanone + H2O <=> (3S)-6-Hydroxy-3-isopropenyl-heptanoate (R06392, EC 3.1.1.83). Catalysed by epsilon-lactone hydrolase: C1N80_00110, C1N80_01585.
1-Hydroxymethylnaphthalene <=> 1-Naphthaldehyde. 1-Hydroxymethylnaphthalene + NAD+ <=> 1-Naphthaldehyde + NADH + H+ (R06917, EC 1.1.1.1). Catalysed by alcohol dehydrogenase, propanol-preferring: C1N80_00055.
(2-Naphthyl)methanol <=> 2-Naphthaldehyde. (2-Naphthyl)methanol + NAD+ <=> 2-Naphthaldehyde + NADH + H+ (R06927, EC 1.1.1.1). Catalysed by alcohol dehydrogenase, propanol-preferring: C1N80_00055.
2-Phenylacetamide <=> Phenylacetic acid. 2-Phenylacetamide + H2O <=> Phenylacetic acid + Ammonia (R02540, EC 3.5.1.4). Catalysed by amidase: C1N80_00930, C1N80_12700.
Benzamide <=> Benzoate. Benzamide + H2O <=> Benzoate + Ammonia (R05590, EC 3.5.1.4). Catalysed by amidase: C1N80_00930, C1N80_12700.
1D-chiro-Inositol <=> 1-Keto-D-chiro-inositol. 1D-chiro-Inositol + NAD+ <=> 1-Keto-D-chiro-inositol + NADH + H+ (R09951, EC 1.1.1.369). Catalysed by myo-inositol 2-dehydrogenase / D-chiro-inositol 1-dehydrogenase: C1N80_02380, C1N80_02535.
Methanesulfonic acid <=> Sulfite. Methanesulfonic acid + Reduced FMN + Oxygen <=> FMN + Sulfite + H2O + Formaldehyde (R10206, EC 1.14.14.34, 1.14.14.5). Catalysed by FMN reductase: C1N80_04425; alkanesulfonate monooxygenase: C1N80_04480.

Other genes on the map:
sfnG (C1N80_05340): dimethyl sulfone monooxygenase SfnG [K17228; EC 1.14.14.35]

Modules complete in this genome:
Formaldehyde assimilation, ribulose monophosphate pathway (M00345)
Pentose phosphate pathway (Pentose phosphate cycle) (M00004)
Pentose phosphate pathway, oxidative phase, glucose-6P => ribulose-5P (M00006)
Pentose phosphate pathway, non-oxidative phase, fructose-6P => ribose-5P (M00007)
Phosphate acetyltransferase-acetate kinase pathway, acetyl-CoA => acetate (M00579)
